# Butanoate metabolism - Haemophilus influenzae R2846 (nontypeable)
KEGG pathway hie00650
Organism: Haemophilus influenzae R2846 (nontypeable) (Prokaryotes > Bacteria > other Gammaproteobacteria > Haemophilus)
Projected from a reference pathway through KEGG orthologs, so not all of it need apply to this organism.
Class: Metabolism > Carbohydrate metabolism

## Reactions
  Succinate <=> Fumarate. Quinone + Succinate <=> Hydroquinone + Fumarate (R02164, EC 1.3.5.1). Catalysed by succinate dehydrogenase flavoprotein subunit: frdA (R2846_1492); succinate dehydrogenase iron-sulfur subunit: frdB (R2846_1493); succinate dehydrogenase subunit C: frdC (R2846_1494); succinate dehydrogenase subunit D: frdD (R2846_1495).
  Pyruvate => Acetyl-CoA. Acetyl-CoA + Formate <=> CoA + Pyruvate (R00212, EC 2.3.1.54). Catalysed by formate C-acetyltransferase: pflB (R2846_0459).
  Pyruvate => (S)-2-Acetolactate. (S)-2-Acetolactate + CO2 <=> 2 Pyruvate (R00226, EC 2.2.1.6). Catalysed by acetolactate synthase I/II/III large subunit: R2846_1589, ilvI (R2846_1059); acetolactate synthase I/III small subunit: ilvH (R2846_1058).
